Cardiolipin Biosynthesis CL(i-12:0/15:0/i-16:0/a-17:0) (SMP0311673)

Organism: Mus musculus
Category: Metabolite Pathway / Metabolic

Summary:
Cardiolipin (CL) is an important component of the inner mitochondrial membrane where it constitutes about 20% of the total lipid composition. It is essential for the optimal function of numerous enzymes that are involved in mitochondrial energy metabolism (Wikipedia). Cardiolipin biosynthesis occurs mainly in the mitochondria, but there also exists an alternative synthesis route for CDP-diacylglycerol that takes place in the endoplasmic reticulum. This second route may supplement this pathway. All membrane-localized enzymes are coloured dark green in the image. First, dihydroxyacetone phosphate (or glycerone phosphate) from glycolysis is used by the cytosolic enzyme glycerol-3-phosphate dehydrogenase [NAD(+)] to synthesize sn-glycerol 3-phosphate. Second, the mitochondrial outer membrane enzyme glycerol-3-phosphate acyltransferase esterifies an acyl-group to the sn-1 position of sn-glycerol 3-phosphate to form 1-acyl-sn-glycerol 3-phosphate (lysophosphatidic acid or LPA). Third, the enzyme 1-acyl-sn-glycerol-3-phosphate acyltransferase converts LPA into phosphatidic acid (PA or 1,2-diacyl-sn-glycerol 3-phosphate) by esterifying an acyl-group to the sn-2 position of the glycerol backbone. PA is then transferred to the inner mitochondrial membrane to continue cardiolipin synthesis. Fourth, magnesium-dependent phosphatidate cytidylyltransferase catalyzes the conversion of PA into CDP-diacylglycerol. Fifth, CDP-diacylglycerol--glycerol-3-phosphate 3-phosphatidyltransferase synthesizes phosphatidylglycerophosphate (PGP). Sixth, phosphatidylglycerophosphatase and protein-tyrosine phosphatase dephosphorylates PGP to form phosphatidylglycerol (PG). Last, cardiolipin synthase catalyzes the synthesis of cardiolipin by transferring a phosphatidyl group from a second CDP-diacylglycerol to PG. It requires a divalent metal cation cofactor.

References:
PMID 3027100, PMID 3755721, PMID 3015943, PMID 1721057, PMID 16682971, PMID 16141072